Pathway: Fatty acid biosynthesis - Brucella canis HSK A52141
KEGG pathway bsk00061
Organism: Brucella canis HSK A52141 (Prokaryotes > Bacteria > Alphaproteobacteria > Brucella)
The steps and any description are KEGG's general ones. This genome's genes are matched to them by orthology.
Class: Metabolism > Lipid metabolism

Fatty acid biosynthesis, elongation (module M00083, complete in this genome)
(1) Acetyl-[acyl-carrier protein] + Malonyl-[acyl-carrier protein] => Acetoacetyl-[acp]. Acetyl-[acyl-carrier protein] + Malonyl-[acyl-carrier protein] <=> Acetoacetyl-[acp] + CO2 + Acyl-carrier protein (R04355, EC 2.3.1.179, 2.3.1.41). Catalysed by 3-oxoacyl-[acyl-carrier-protein] synthase I: BCA52141_I1720; 3-oxoacyl-[acyl-carrier-protein] synthase II: BCA52141_I0359, BCA52141_I0361, BCA52141_I0953.
(2) Acetoacetyl-[acp] <=> (3R)-3-Hydroxybutanoyl-[acyl-carrier protein]. (3R)-3-Hydroxybutanoyl-[acyl-carrier protein] + NADP+ <=> Acetoacetyl-[acp] + NADPH + H+ (R04533, EC 1.1.1.100). Catalysed by 3-oxoacyl-[acyl-carrier protein] reductase: BCA52141_I0956, BCA52141_II0100, BCA52141_II0639, BCA52141_II1190, BCA52141_II1552.
(3) (3R)-3-Hydroxybutanoyl-[acyl-carrier protein] <=> But-2-enoyl-[acyl-carrier protein]. (3R)-3-Hydroxybutanoyl-[acyl-carrier protein] <=> But-2-enoyl-[acyl-carrier protein] + H2O (R04428, EC 4.2.1.59). Catalysed by 3-hydroxyacyl-[acyl-carrier protein] dehydratase / trans-2-decenoyl-[acyl-carrier protein] isomerase: BCA52141_I1719; 3-hydroxyacyl-[acyl-carrier-protein] dehydratase: BCA52141_I3334.
(4) But-2-enoyl-[acyl-carrier protein] <=> Butyryl-[acp]. Butyryl-[acp] + NAD+ <=> But-2-enoyl-[acyl-carrier protein] + NADH + H+ (R04429, EC 1.3.1.9). Catalysed by enoyl-[acyl-carrier protein] reductase I: BCA52141_I1020, BCA52141_I1721. Alternatively: Butyryl-[acp] + NADP+ <=> But-2-enoyl-[acyl-carrier protein] + NADPH + H+ (R04430, EC 1.3.1.10). Catalysed by enoyl-[acyl-carrier protein] reductase I: BCA52141_I1020, BCA52141_I1721.
(5) Butyryl-[acp] + Malonyl-[acyl-carrier protein] => 3-Oxohexanoyl-[acp]. Butyryl-[acp] + Malonyl-[acyl-carrier protein] <=> 3-Oxohexanoyl-[acp] + CO2 + Acyl-carrier protein (R04952, EC 2.3.1.179, 2.3.1.41). Catalysed by 3-oxoacyl-[acyl-carrier-protein] synthase I: BCA52141_I1720; 3-oxoacyl-[acyl-carrier-protein] synthase II: BCA52141_I0359, BCA52141_I0361, BCA52141_I0953.
(6) 3-Oxohexanoyl-[acp] <=> (3R)-3-Hydroxyhexanoyl-[acyl-carrier protein]. (3R)-3-Hydroxyhexanoyl-[acyl-carrier protein] + NADP+ <=> 3-Oxohexanoyl-[acp] + NADPH + H+ (R04953, EC 1.1.1.100). Catalysed by 3-oxoacyl-[acyl-carrier protein] reductase: BCA52141_I0956, BCA52141_II0100, BCA52141_II0639, BCA52141_II1190, BCA52141_II1552.
(7) (3R)-3-Hydroxyhexanoyl-[acyl-carrier protein] <=> trans-Hex-2-enoyl-[acp]. (3R)-3-Hydroxyhexanoyl-[acyl-carrier protein] <=> trans-Hex-2-enoyl-[acp] + H2O (R04954, EC 4.2.1.59). Catalysed by 3-hydroxyacyl-[acyl-carrier protein] dehydratase / trans-2-decenoyl-[acyl-carrier protein] isomerase: BCA52141_I1719; 3-hydroxyacyl-[acyl-carrier-protein] dehydratase: BCA52141_I3334.
(8) trans-Hex-2-enoyl-[acp] <=> Hexanoyl-[acp]. Hexanoyl-[acp] + NAD+ <=> trans-Hex-2-enoyl-[acp] + NADH + H+ (R04955, EC 1.3.1.9). Catalysed by enoyl-[acyl-carrier protein] reductase I: BCA52141_I1020, BCA52141_I1721. Alternatively: Hexanoyl-[acp] + NADP+ <=> trans-Hex-2-enoyl-[acp] + NADPH + H+ (R04956, EC 1.3.1.10). Catalysed by enoyl-[acyl-carrier protein] reductase I: BCA52141_I1020, BCA52141_I1721.
(9) Hexanoyl-[acp] + Malonyl-[acyl-carrier protein] => 3-Oxooctanoyl-[acp]. Hexanoyl-[acp] + Malonyl-[acyl-carrier protein] <=> 3-Oxooctanoyl-[acp] + CO2 + Acyl-carrier protein (R04957, EC 2.3.1.179, 2.3.1.41). Catalysed by 3-oxoacyl-[acyl-carrier-protein] synthase I: BCA52141_I1720; 3-oxoacyl-[acyl-carrier-protein] synthase II: BCA52141_I0359, BCA52141_I0361, BCA52141_I0953.
(10) 3-Oxooctanoyl-[acp] <=> (3R)-3-Hydroxyoctanoyl-[acyl-carrier protein]. (3R)-3-Hydroxyoctanoyl-[acyl-carrier protein] + NADP+ <=> 3-Oxooctanoyl-[acp] + NADPH + H+ (R04536, EC 1.1.1.100). Catalysed by 3-oxoacyl-[acyl-carrier protein] reductase: BCA52141_I0956, BCA52141_II0100, BCA52141_II0639, BCA52141_II1190, BCA52141_II1552.
(11) (3R)-3-Hydroxyoctanoyl-[acyl-carrier protein] <=> trans-Oct-2-enoyl-[acp]. (3R)-3-Hydroxyoctanoyl-[acyl-carrier protein] <=> trans-Oct-2-enoyl-[acp] + H2O (R04537, EC 4.2.1.59). Catalysed by 3-hydroxyacyl-[acyl-carrier protein] dehydratase / trans-2-decenoyl-[acyl-carrier protein] isomerase: BCA52141_I1719; 3-hydroxyacyl-[acyl-carrier-protein] dehydratase: BCA52141_I3334.
(12) trans-Oct-2-enoyl-[acp] <=> Octanoyl-[acp]. Octanoyl-[acp] + NAD+ <=> trans-Oct-2-enoyl-[acp] + NADH + H+ (R04958, EC 1.3.1.9). Catalysed by enoyl-[acyl-carrier protein] reductase I: BCA52141_I1020, BCA52141_I1721. Alternatively: Octanoyl-[acp] + NADP+ <=> trans-Oct-2-enoyl-[acp] + NADPH + H+ (R04959, EC 1.3.1.10). Catalysed by enoyl-[acyl-carrier protein] reductase I: BCA52141_I1020, BCA52141_I1721.
(13) Octanoyl-[acp] + Malonyl-[acyl-carrier protein] => 3-Oxodecanoyl-[acp]. Octanoyl-[acp] + Malonyl-[acyl-carrier protein] <=> 3-Oxodecanoyl-[acp] + CO2 + Acyl-carrier protein (R04960, EC 2.3.1.179, 2.3.1.41). Catalysed by 3-oxoacyl-[acyl-carrier-protein] synthase I: BCA52141_I1720; 3-oxoacyl-[acyl-carrier-protein] synthase II: BCA52141_I0359, BCA52141_I0361, BCA52141_I0953.
(14) 3-Oxodecanoyl-[acp] <=> (3R)-3-Hydroxydecanoyl-[acyl-carrier protein]. (3R)-3-Hydroxydecanoyl-[acyl-carrier protein] + NADP+ <=> 3-Oxodecanoyl-[acp] + NADPH (R04534, EC 1.1.1.100). Catalysed by 3-oxoacyl-[acyl-carrier protein] reductase: BCA52141_I0956, BCA52141_II0100, BCA52141_II0639, BCA52141_II1190, BCA52141_II1552.
(15) (3R)-3-Hydroxydecanoyl-[acyl-carrier protein] <=> trans-Dec-2-enoyl-[acp]. (3R)-3-Hydroxydecanoyl-[acyl-carrier protein] <=> trans-Dec-2-enoyl-[acp] + H2O (R04535, EC 4.2.1.59). Catalysed by 3-hydroxyacyl-[acyl-carrier protein] dehydratase / trans-2-decenoyl-[acyl-carrier protein] isomerase: BCA52141_I1719; 3-hydroxyacyl-[acyl-carrier-protein] dehydratase: BCA52141_I3334.
(16) trans-Dec-2-enoyl-[acp] <=> Decanoyl-[acp]. Decanoyl-[acp] + NAD+ <=> trans-Dec-2-enoyl-[acp] + NADH + H+ (R04961, EC 1.3.1.9). Catalysed by enoyl-[acyl-carrier protein] reductase I: BCA52141_I1020, BCA52141_I1721. Alternatively: Decanoyl-[acp] + NADP+ <=> trans-Dec-2-enoyl-[acp] + NADPH + H+ (R04962, EC 1.3.1.10). Catalysed by enoyl-[acyl-carrier protein] reductase I: BCA52141_I1020, BCA52141_I1721.
(17) Decanoyl-[acp] + Malonyl-[acyl-carrier protein] => 3-Oxododecanoyl-[acp]. Decanoyl-[acp] + Malonyl-[acyl-carrier protein] <=> 3-Oxododecanoyl-[acp] + CO2 + Acyl-carrier protein (R04963, EC 2.3.1.179, 2.3.1.41). Catalysed by 3-oxoacyl-[acyl-carrier-protein] synthase I: BCA52141_I1720; 3-oxoacyl-[acyl-carrier-protein] synthase II: BCA52141_I0359, BCA52141_I0361, BCA52141_I0953.
(18) 3-Oxododecanoyl-[acp] <=> (3R)-3-Hydroxydodecanoyl-[acyl-carrier protein]. (3R)-3-Hydroxydodecanoyl-[acyl-carrier protein] + NADP+ <=> 3-Oxododecanoyl-[acp] + NADPH + H+ (R04964, EC 1.1.1.100). Catalysed by 3-oxoacyl-[acyl-carrier protein] reductase: BCA52141_I0956, BCA52141_II0100, BCA52141_II0639, BCA52141_II1190, BCA52141_II1552.
(19) (3R)-3-Hydroxydodecanoyl-[acyl-carrier protein] <=> trans-Dodec-2-enoyl-[acp]. (3R)-3-Hydroxydodecanoyl-[acyl-carrier protein] <=> trans-Dodec-2-enoyl-[acp] + H2O (R04965, EC 4.2.1.59). Catalysed by 3-hydroxyacyl-[acyl-carrier protein] dehydratase / trans-2-decenoyl-[acyl-carrier protein] isomerase: BCA52141_I1719; 3-hydroxyacyl-[acyl-carrier-protein] dehydratase: BCA52141_I3334.
(20) trans-Dodec-2-enoyl-[acp] <=> Dodecanoyl-[acyl-carrier protein]. Dodecanoyl-[acyl-carrier protein] + NAD+ <=> trans-Dodec-2-enoyl-[acp] + NADH + H+ (R04724, EC 1.3.1.9). Catalysed by enoyl-[acyl-carrier protein] reductase I: BCA52141_I1020, BCA52141_I1721. Alternatively: Dodecanoyl-[acyl-carrier protein] + NADP+ <=> trans-Dodec-2-enoyl-[acp] + NADPH + H+ (R04725, EC 1.3.1.10). Catalysed by enoyl-[acyl-carrier protein] reductase I: BCA52141_I1020, BCA52141_I1721.
(21) Dodecanoyl-[acyl-carrier protein] + Malonyl-[acyl-carrier protein] => 3-Oxotetradecanoyl-[acp]. Dodecanoyl-[acyl-carrier protein] + Malonyl-[acyl-carrier protein] <=> 3-Oxotetradecanoyl-[acp] + CO2 + Acyl-carrier protein (R04726, EC 2.3.1.179, 2.3.1.41). Catalysed by 3-oxoacyl-[acyl-carrier-protein] synthase I: BCA52141_I1720; 3-oxoacyl-[acyl-carrier-protein] synthase II: BCA52141_I0359, BCA52141_I0361, BCA52141_I0953.
(22) 3-Oxotetradecanoyl-[acp] <=> (3R)-3-Hydroxytetradecanoyl-[acyl-carrier protein]. (3R)-3-Hydroxytetradecanoyl-[acyl-carrier protein] + NADP+ <=> 3-Oxotetradecanoyl-[acp] + NADPH + H+ (R04566, EC 1.1.1.100). Catalysed by 3-oxoacyl-[acyl-carrier protein] reductase: BCA52141_I0956, BCA52141_II0100, BCA52141_II0639, BCA52141_II1190, BCA52141_II1552.
(23) (3R)-3-Hydroxytetradecanoyl-[acyl-carrier protein] <=> trans-Tetradec-2-enoyl-[acp]. (3R)-3-Hydroxytetradecanoyl-[acyl-carrier protein] <=> trans-Tetradec-2-enoyl-[acp] + H2O (R04568, EC 4.2.1.59). Catalysed by 3-hydroxyacyl-[acyl-carrier protein] dehydratase / trans-2-decenoyl-[acyl-carrier protein] isomerase: BCA52141_I1719; 3-hydroxyacyl-[acyl-carrier-protein] dehydratase: BCA52141_I3334.
(24) trans-Tetradec-2-enoyl-[acp] <=> Tetradecanoyl-[acp]. Tetradecanoyl-[acp] + NAD+ <=> trans-Tetradec-2-enoyl-[acp] + NADH + H+ (R04966, EC 1.3.1.9). Catalysed by enoyl-[acyl-carrier protein] reductase I: BCA52141_I1020, BCA52141_I1721. Alternatively: Tetradecanoyl-[acp] + NADP+ <=> trans-Tetradec-2-enoyl-[acp] + NADPH + H+ (R04967, EC 1.3.1.10). Catalysed by enoyl-[acyl-carrier protein] reductase I: BCA52141_I1020, BCA52141_I1721.
(25) Tetradecanoyl-[acp] + Malonyl-[acyl-carrier protein] => 3-Oxohexadecanoyl-[acp]. Tetradecanoyl-[acp] + Malonyl-[acyl-carrier protein] <=> 3-Oxohexadecanoyl-[acp] + CO2 + Acyl-carrier protein (R04968, EC 2.3.1.179, 2.3.1.41). Catalysed by 3-oxoacyl-[acyl-carrier-protein] synthase I: BCA52141_I1720; 3-oxoacyl-[acyl-carrier-protein] synthase II: BCA52141_I0359, BCA52141_I0361, BCA52141_I0953.
(26) 3-Oxohexadecanoyl-[acp] <=> (3R)-3-Hydroxypalmitoyl-[acyl-carrier protein]. (3R)-3-Hydroxypalmitoyl-[acyl-carrier protein] + NADP+ <=> 3-Oxohexadecanoyl-[acp] + NADPH + H+ (R04543, EC 1.1.1.100). Catalysed by 3-oxoacyl-[acyl-carrier protein] reductase: BCA52141_I0956, BCA52141_II0100, BCA52141_II0639, BCA52141_II1190, BCA52141_II1552.
(27) (3R)-3-Hydroxypalmitoyl-[acyl-carrier protein] <=> trans-Hexadec-2-enoyl-[acp]. (3R)-3-Hydroxypalmitoyl-[acyl-carrier protein] <=> trans-Hexadec-2-enoyl-[acp] + H2O (R04544, EC 4.2.1.59). Catalysed by 3-hydroxyacyl-[acyl-carrier protein] dehydratase / trans-2-decenoyl-[acyl-carrier protein] isomerase: BCA52141_I1719; 3-hydroxyacyl-[acyl-carrier-protein] dehydratase: BCA52141_I3334.
(28) trans-Hexadec-2-enoyl-[acp] <=> Hexadecanoyl-[acp]. Hexadecanoyl-[acp] + NAD+ <=> trans-Hexadec-2-enoyl-[acp] + NADH + H+ (R04969, EC 1.3.1.9). Catalysed by enoyl-[acyl-carrier protein] reductase I: BCA52141_I1020, BCA52141_I1721. Alternatively: Hexadecanoyl-[acp] + NADP+ <=> trans-Hexadec-2-enoyl-[acp] + NADPH + H+ (R04970, EC 1.3.1.10). Catalysed by enoyl-[acyl-carrier protein] reductase I: BCA52141_I1020, BCA52141_I1721.

Fatty acid biosynthesis, initiation (module M00082, complete in this genome)
(1) Acetyl-CoA <=> Malonyl-CoA. ATP + Acetyl-CoA + HCO3- <=> ADP + Orthophosphate + Malonyl-CoA (R00742, EC 6.4.1.2). Catalysed by acetyl-CoA carboxylase, biotin carboxylase subunit: BCA52141_I0279; acetyl-CoA carboxylase carboxyl transferase subunit alpha: BCA52141_I1958, BCA52141_I3279; acetyl-CoA carboxylase carboxyl transferase subunit beta: BCA52141_I1829; acetyl-CoA carboxylase biotin carboxyl carrier protein: BCA52141_I0277.
(2) Malonyl-CoA => Malonyl-[acyl-carrier protein]. Malonyl-CoA + Acyl-carrier protein <=> CoA + Malonyl-[acyl-carrier protein] (R01626, EC 2.3.1.39). Catalysed by [acyl-carrier-protein] S-malonyltransferase: BCA52141_I0958.
(3) From the substrate of step 1: Acetyl-CoA => Acetyl-[acyl-carrier protein]. Reaction R01624. No gene is listed for this step.
(4) Acetyl-[acyl-carrier protein] + Malonyl-[acyl-carrier protein] => Acetoacetyl-[acp]. Reaction R04355 (BCA52141_I1720, BCA52141_I0359, BCA52141_I0361, BCA52141_I0953), as in step 1 of module M00083.
- Alternative to steps 3-4: Acetyl-CoA + Malonyl-[acyl-carrier protein] => Acetoacetyl-[acp]. Acetyl-CoA + Malonyl-[acyl-carrier protein] <=> Acetoacetyl-[acp] + CoA + CO2 (R10707, EC 2.3.1.180). Catalysed by 3-oxoacyl-[acyl-carrier-protein] synthase III: BCA52141_I0487, BCA52141_II0492.

Further reactions
- Hexadecanoic acid => Palmitoyl-CoA. ATP + Hexadecanoic acid + CoA <=> AMP + Palmitoyl-CoA + Diphosphate (R01280, EC 6.2.1.3). Catalysed by long-chain-fatty-acid---CoA ligase: BCA52141_I1221.
- Acyl-[acyl-carrier protein] + Malonyl-[acyl-carrier protein] => 3-Oxoacyl-[acyl-carrier protein]. Acyl-[acyl-carrier protein] + Malonyl-[acyl-carrier protein] <=> 3-Oxoacyl-[acyl-carrier protein] + CO2 + Acyl-carrier protein (R02768, EC 2.3.1.179, 2.3.1.41). Catalysed by 3-oxoacyl-[acyl-carrier-protein] synthase I: BCA52141_I1720; 3-oxoacyl-[acyl-carrier-protein] synthase II: BCA52141_I0359, BCA52141_I0361, BCA52141_I0953.
- 3-Oxoacyl-[acyl-carrier protein] <=> (3R)-3-Hydroxyacyl-[acyl-carrier protein]. (3R)-3-Hydroxyacyl-[acyl-carrier protein] + NADP+ <=> 3-Oxoacyl-[acyl-carrier protein] + NADPH + H+ (R02767, EC 1.1.1.100). Catalysed by 3-oxoacyl-[acyl-carrier protein] reductase: BCA52141_I0956, BCA52141_II0100, BCA52141_II0639, BCA52141_II1190, BCA52141_II1552.
- (3R)-3-Hydroxyacyl-[acyl-carrier protein] <=> trans-2,3-Dehydroacyl-[acyl-carrier protein]. (3R)-3-Hydroxyacyl-[acyl-carrier protein] <=> trans-2,3-Dehydroacyl-[acyl-carrier protein] + H2O (R10208, EC 4.2.1.59). Catalysed by 3-hydroxyacyl-[acyl-carrier protein] dehydratase / trans-2-decenoyl-[acyl-carrier protein] isomerase: BCA52141_I1719; 3-hydroxyacyl-[acyl-carrier-protein] dehydratase: BCA52141_I3334.
- trans-2,3-Dehydroacyl-[acyl-carrier protein] <=> Acyl-[acyl-carrier protein]. Acyl-[acyl-carrier protein] + NAD+ <=> trans-2,3-Dehydroacyl-[acyl-carrier protein] + NADH + H+ (R01403, EC 1.3.1.9). Catalysed by enoyl-[acyl-carrier protein] reductase I: BCA52141_I1020, BCA52141_I1721.
- trans-2,3-Dehydroacyl-[acyl-carrier protein] <=> Acyl-[acyl-carrier protein]. Acyl-[acyl-carrier protein] + NADP+ <=> trans-2,3-Dehydroacyl-[acyl-carrier protein] + NADPH + H+ (R01404, EC 1.3.1.10). Catalysed by enoyl-[acyl-carrier protein] reductase I: BCA52141_I1020, BCA52141_I1721.
- Hexadecanoyl-[acp] + Malonyl-[acyl-carrier protein] => 3-Oxostearoyl-[acp]. Hexadecanoyl-[acp] + Malonyl-[acyl-carrier protein] <=> 3-Oxostearoyl-[acp] + Acyl-carrier protein + CO2 (R07762, EC 2.3.1.179, 2.3.1.41). Catalysed by 3-oxoacyl-[acyl-carrier-protein] synthase I: BCA52141_I1720; 3-oxoacyl-[acyl-carrier-protein] synthase II: BCA52141_I0359, BCA52141_I0361, BCA52141_I0953.
- 3-Oxostearoyl-[acp] <=> (3R)-3-Hydroxyoctadecanoyl-[acyl-carrier protein]. 3-Oxostearoyl-[acp] + NADPH + H+ <=> (3R)-3-Hydroxyoctadecanoyl-[acyl-carrier protein] + NADP+ (R07763, EC 1.1.1.100). Catalysed by 3-oxoacyl-[acyl-carrier protein] reductase: BCA52141_I0956, BCA52141_II0100, BCA52141_II0639, BCA52141_II1190, BCA52141_II1552.
- (3R)-3-Hydroxyoctadecanoyl-[acyl-carrier protein] <=> (2E)-Octadecenoyl-[acp]. (3R)-3-Hydroxyoctadecanoyl-[acyl-carrier protein] <=> (2E)-Octadecenoyl-[acp] + H2O (R07764, EC 2.3.1.-, 4.2.1.-). Catalysed by 3-hydroxyacyl-[acyl-carrier-protein] dehydratase: BCA52141_I3334.
- (2E)-Octadecenoyl-[acp] <=> Octadecanoyl-[acyl-carrier protein]. (2E)-Octadecenoyl-[acp] + NADH + H+ <=> Octadecanoyl-[acyl-carrier protein] + NAD+ (R07765, EC 1.3.1.9). Catalysed by enoyl-[acyl-carrier protein] reductase I: BCA52141_I1020, BCA52141_I1721.
- trans-Dec-2-enoyl-[acp] <=> cis-Dec-3-enoyl-[acp] (R07639, EC 5.3.3.14). Catalysed by 3-hydroxyacyl-[acyl-carrier protein] dehydratase / trans-2-decenoyl-[acyl-carrier protein] isomerase: BCA52141_I1719.
- Long-chain fatty acid => Long-chain acyl-CoA. ATP + Long-chain fatty acid + CoA <=> AMP + Diphosphate + Long-chain acyl-CoA (R00390, EC 6.2.1.3). Catalysed by long-chain-fatty-acid---CoA ligase: BCA52141_I1221.

Other genes on the map
- BCA52141_I0954: Acyl carrier protein [K02078]

Modules complete in this genome
- beta-Oxidation, acyl-CoA synthesis (M00086)
- Fatty acid biosynthesis, initiation (M00082)
- Fatty acid biosynthesis, elongation (M00083)
